Universal-model-MNXref-all (YunliEricHsieh/IMIC): Reactions with no subsystem (part 211 of 226)
Organism: an organism or community that the file does not name
64337 reactions.

59243. MNXR130505_c
   SOCS1 + ((IFNRJ2_activated)(SHP2)(STAT1)) <-> ((IFNRJ2_activated)(SHP2)(SOCS1)(STAT1))  (cytosol)

59244. MNXR132016_c
   pool <-> Apaf-1  (cytosol)

59245. MNXR132001_c
   Apaf-1 + Caspase-9 <-> Apaf-1-Caspase-9 complex  (cytosol)

59246. MNXR132005_c
   XIAP + Apaf-1-Caspase-9 complex <-> Apaf-1-Caspase-9-XIAP complex  (cytosol)

59247. MNXR132006_c
   Apaf-1 + Caspase-9-XIAP complex <-> Apaf-1-Caspase-9-XIAP complex  (cytosol)

59248. MNXR132020_c
   pool <-> Apaf-1-Caspase-9-XIAP complex  (cytosol)

59249. MNXR132021_c
   pool <-> Apaf-1-Caspase-9 complex  (cytosol)

59250. MNXR132010_c
   Apaf-1 + Caspase-9 cleaved <-> Apaf-1-Caspase-9 cleaved complex  (cytosol)

59251. MNXR132012_c
   XIAP + Apaf-1-Caspase-9 cleaved complex <-> Apaf-1-Caspase-9 cleaved-XIAP complex  (cytosol)

59252. MNXR132013_c
   Apaf-1 + Caspase-9 cleaved-XIAP complex <-> Apaf-1-Caspase-9 cleaved-XIAP complex  (cytosol)

59253. MNXR132027_c
   pool <-> Apaf-1-Caspase-9 cleaved-XIAP complex  (cytosol)

59254. MNXR132026_c
   pool <-> Apaf-1-Caspase-9 cleaved complex  (cytosol)

59255. MNXR132017_c
   pool <-> Caspase-9  (cytosol)

59256. MNXR132004_c
   XIAP + Caspase-9 <-> Caspase-9-XIAP complex  (cytosol)

59257. MNXR132019_c
   pool <-> Caspase-9-XIAP complex  (cytosol)

59258. MNXR132018_c
   pool <-> XIAP  (cytosol)

59259. MNXR132007_c
   Caspase-3 cleaved + XIAP <-> Caspase-3 cleaved-XIAP complex  (cytosol)

59260. MNXR132024_c
   pool <-> Caspase-3 cleaved-XIAP complex  (cytosol)

59261. MNXR132011_c
   XIAP + Caspase-9 cleaved <-> Caspase-9 cleaved-XIAP complex  (cytosol)

59262. MNXR132022_c
   pool <-> Caspase-3  (cytosol)

59263. MNXR132023_c
   pool <-> Caspase-3 cleaved  (cytosol)

59264. MNXR132025_c
   pool <-> Caspase-9 cleaved  (cytosol)

59265. MNXR132568_c
   pool <-> ADP  (cytosol)

59266. MNXR132620_c
   pool <-> cyclin  (cytosol)

59267. MNXR132618_c
   cdc2k-P + cyclin <-> p-cyclin_cdc2-p  (cytosol)

59268. MNXR132619_c
   p-cyclin_cdc2 + ATP <-> p-cyclin_cdc2-p + ADP  (cytosol)

59269. MNXR132622_c
   p-cyclin_cdc2 + phosphate <-> p-cyclin_cdc2-p + H2O  (cytosol)

59270. MNXR132621_c
   pool <-> p-cyclin  (cytosol)

59271. MNXR132615_c
   cdc2k + p-cyclin <-> p-cyclin_cdc2  (cytosol)

59272. MNXR154833_c
   H(+) + diphosphate + AMP + Atorvastatin-lactone <-> ATP + 7-[4-[anilino(oxo)methyl]-2-(4-fluorophenyl)-3-phenyl-5-propan-2-yl-1-pyrrolyl]-3,5-dihydroxyheptanoic acid  (cytosol)

59273. MNXR176169_c
   CoA <-> (3R)-3-hydroxydecanoyl-CoA  (cytosol)

59274. MNXR185747_c
   12alpha-hydroxy-3-oxocholan-24-oyl-CoA + H2O <-> H(+) + 12alpha-hydroxy-3-oxo-5beta-cholan-24-oate + CoA  (cytosol)

59275. MNXR153325_c
   diphosphate + 2-O-(3'-hydroxy)geranyl-3-O-geranyl-sn-glycerol <-> 3-hydroxy-geranylgeranyl diphosphate + (S)-3-O-geranylgeranylglyceryl phosphate  (cytosol)

59276. MNXR153324_c
   diphosphate + 2-O-(3'-hydroxy)geranyl-3-O-geranyl-sn-glycerol <-> 3-hydroxy-geranylgeranyl diphosphate + sn-3-O-(geranylgeranyl)glycerol 1-phosphate  (cytosol)

59277. MNXR179685_c
   UTP <-> diphosphate + UTP_biomass  (cytosol)

59278. MNXR179954_c
   UTP <-> diphosphate + C00075_biomass  (cytosol)

59279. MNXR188499_c
   UTP + H2O <-> H(+) + UDP + phosphate  (cytosol)

59280. MNXR188501_c
   UTP + ADP <-> UDP + ATP  (cytosol)

59281. MNXR188948_c
   UTP + alpha-D-glucosamine 1-phosphate <-> diphosphate + UDP-glucosamine  (cytosol)

59282. MNXR193928_c
   UTP + PIIPROTEIN-CPLX <-> diphosphate + CPLX0-8568  (cytosol)

59283. MNXR193931_c
   UTP + PROTEIN-PII2 <-> diphosphate + URIDYLYL-PII2  (cytosol)

59284. MNXR151734_c
   a 6,7-dihydropteridine + H2O <-> a 4a-hydroxytetrahydropteridine  (cytosol)

59285. MNXR122993_c
   diphosphate + a carboxy-adenylated-[ThiS sulfur-carrier protein] <-> ATP + a [ThiS sulfur-carrier protein]  (cytosol)

59286. MNXR193237_c
   (8R)-hydroxy-(11S,12S)-epoxy-(5Z,9E,14Z)-eicosatrienoate <-> (12R)-hydroperoxy-(5Z,8Z,10E,14Z)-eicosatetraenoate  (cytosol)

59287. MNXR155609_c
   1,2-Diacyl-sn-glycerol(16:1(9Z)/16:0) + ATP <-> 1-9-Hexadecenoyl-2-Hexadecanoyl-sn-glycerol-3-phosphate + ADP  (cytosol)

59288. MNXR160257_c
   1,2-Diacyl-sn-glycerol(16:1(9Z)/16:0) + phosphate <-> 1-9-Hexadecenoyl-2-Hexadecanoyl-sn-glycerol-3-phosphate + H2O  (cytosol)

59289. MNXR94827_c
   2 Hydroxyphenylacetyl CoA + H2O <-> (2-hydroxyphenyl)acetate + CoA  (cytosol)

59290. MNXR188663_c
   phenylacetyl-CoA + H2O <-> H(+) + CoA + 2-phenylacetate  (cytosol)

59291. MNXR189770_c
   diphosphate + phenylacetyl-CoA + AMP <-> ATP + CoA + 2-phenylacetate  (cytosol)

59292. MNXR173240_c
   beta-L-arabinofuranose <-> H2O  (cytosol)

59293. MNXR182245_c
   H(+) + 18-hydroxy-(9Z)-octadecenoate + O2 <-> 18-oxooleic acid + H2O2  (cytosol)

59294. MNXR194100_c
   [(1R)-1-hydroxy-2-(trimethylamino)ethyl]phosphonate + O2 <-> 2 H(+) + glycine betaine + phosphate  (cytosol)

59295. MNXR194394_c
   (2E,6E)-farnesyl diphosphate + 6-hydroxymellein <-> diphosphate + verruculide C  (cytosol)

59296. MNXR173850_c
   Protein C-terminal S-farnesyl-L-cysteine + Peptide <-> S-Farnesyl protein + H2O  (cytosol)

59297. MNXR173849_c
   (2E,6E)-farnesyl diphosphate + Protein-cysteine <-> diphosphate + S-Farnesyl protein  (cytosol)

59298. MNXR178458_c
   (2S)-2-acetolactate + PD00200 <-> CPLX0-7715  (cytosol)

59299. MNXR188297_c
   (2S)-2-acetolactate <-> 3-hydroxy-3-methyl-2-oxobutanoate  (cytosol)

59300. MNXR195331_c
   (2E)-geranyl diphosphate <-> diphosphate + limonene  (cytosol)

59301. MNXR178622_c
   a monoglyceride + phosphate <-> Lysophosphatidates + H2O  (cytosol)

59302. MNXR118249_c
   linalool + beta-D-Xylp-(1->6)-D-Glcp <-> linalyl beta-primeveroside + H2O  (cytosol)

59303. MNXR157268_c
   (9Z,12Z)-hexadecadienyl-CoA + diphosphate + AMP <-> (9Z,12Z)-hexadecadienoate + ATP + CoA  (cytosol)

59304. MNXR173319_c
   alpha-cellobiose <-> H2O  (cytosol)

59305. MNXR178431_c
   N-acetylneuraminate + G7678-MONOMER <-> MONOMER0-2341  (cytosol)

59306. MNXR165128_c
   diphosphate + AMP + 8-phenyloctanoyl-CoA <-> ATP + CoA + 8-phenyloctanoate  (cytosol)

59307. MNXR187365_c
   Diacylglycerol-Prolipoproteins + a glycerophospholipid <-> a 2-acyl-sn-glycero-3-phospholipid + a-mature-triacylated-lipoprotein  (cytosol)

59308. MNXR169169_c
   N-terminal S-1,2-diacyl-sn-glyceryl-L-cysteinyl-[lipoprotein] + a glycerophospholipid <-> N-acyl-S-1,2-diacyl-sn-glyceryl-L-cysteinyl-[lipoprotein] + a 2-acyl-sn-glycero-3-phospholipid  (cytosol)

59309. MNXR187798_c
   Diacylglycerol-Prolipoproteins <-> Lyso-Form-Lipoprotein-Cysteine  (cytosol)

59310. MNXR188641_c
   6-phospho-D-glucono-1,5-lactone + H2O <-> H(+) + 6-phospho-D-gluconate  (cytosol)

59311. MNXR147740_c
   N-Acyl-D-mannosamine <-> N-acyl-D-glucosamine  (cytosol)

59312. MNXR147738_c
   N-Acyl-D-mannosamine <-> N-acyl-D-glucosamine  (cytosol)

59313. MNXR182850_c
   5-deoxy-D-ribulose 1-phosphate <-> 5-deoxy-alpha-D-ribose 1-phosphate  (cytosol)

59314. MNXR151523_c
   penicillin G + H2O <-> Substituted beta-amino acid  (cytosol)

59315. MNXR148331_c
   beta-Lactam + H2O <-> Substituted beta-amino acid  (cytosol)

59316. MNXR194261_c
   N-acetyl-D-galactosamine + alpha-L-IdoA-(1->3)-beta-D-GalNAc-4-sulfate-(1->4)-alpha-L-IdoA-(1->3)-D-GalNAc-4-sulfate <-> beta-D-GalNAc-(1->4)-alpha-L-IdoA-(1->3)-beta-D-GalNAc-4-sulfate-(1->4)-alpha-L-IdoA-(1->3)-D-GalNAc-4-sulfate + H2O  (cytosol)

59317. MNXR173198_c
   beta-D-xylose <-> H2O  (cytosol)

59318. MNXR174355_c
   beta-D-xylose <-> 1-4-D-xylooligosaccharides + H2O  (cytosol)

59319. MNXR174383_c
   1-4-beta-Xylan <-> 1-4-D-xylooligosaccharides  (cytosol)

59320. MNXR184273_c
   1-4-beta-Xylan + H2O <-> 1-4-D-xylooligosaccharides  (cytosol)

59321. MNXR174377_c
   beta-D-xylose <-> 1-3-D-xylooligosaccharides + H2O  (cytosol)

59322. MNXR174351_c
   1-3-D-xylooligosaccharides <-> 13-BETA-D-XYLANS  (cytosol)

59323. MNXR186205_c
   (1,3)-beta-xylobiose + (1,3)-beta-xylotetraose + a lipid-linked oligosaccharide <-> 13-BETA-D-XYLANS + H2O  (cytosol)

59324. MNXR194770_c
   2 beta-D-xylose <-> D-xylobiose + H2O  (cytosol)

59325. MNXR146761_c
   2 D-xylose <-> D-xylobiose + H2O  (cytosol)

59326. MNXR171342_c
   H2O2 + D-xylobiono-1,5-lactone <-> O2 + D-xylobiose  (cytosol)

59327. MNXR194771_c
   D-xylotriose + H2O <-> beta-D-xylose + D-xylobiose  (cytosol)

59328. MNXR194772_c
   D-xylotriose + beta-D-xylose <-> D-xylotetraose + H2O  (cytosol)

59329. MNXR171344_c
   D-xylotetraose + O2 <-> H2O2 + D-xylotetraono-1,5-lactone  (cytosol)

59330. MNXR171347_c
   H(+) + D-xylotetraonate <-> D-xylotetraono-1,5-lactone + H2O  (cytosol)

59331. MNXR194773_c
   D-xylotetraose + beta-D-xylose <-> Xylopentaose + H2O  (cytosol)

59332. MNXR194774_c
   Xylohexaose + H2O <-> Xylopentaose + beta-D-xylose  (cytosol)

59333. MNXR132875_c
   4-Bromocatechol + H2O <-> 4-bromophenol + H2O2  (cytosol)

59334. MNXR116987_c
   petivericin + H2O <-> 2 phenylmethanesulfenate  (cytosol)

59335. MNXR176070_c
   (Z) phenylmethanethial S-oxide <-> phenylmethanesulfenate  (cytosol)

59336. MNXR155604_c
   1,2-Diacyl-sn-glycerol(16:1(9Z)/20:5(5Z,8Z,11Z,14Z,17Z)) + ATP <-> 1-9-hexadecenoyl-2-5,8,11,14,17-eicosapentaenoyl-sn-glycerol-3-phosphate + ADP  (cytosol)

59337. MNXR160252_c
   1,2-Diacyl-sn-glycerol(16:1(9Z)/20:5(5Z,8Z,11Z,14Z,17Z)) + phosphate <-> 1-9-hexadecenoyl-2-5,8,11,14,17-eicosapentaenoyl-sn-glycerol-3-phosphate + H2O  (cytosol)

59338. MNXR153169_c
   ATP + N-acylsphingosine <-> ADP + Ceramide 1-phosphate(2-)  (cytosol)

59339. MNXR97388_c
   FADH2 + N-acylsphingosine <-> FAD + Dihydroceramide  (cytosol)

59340. MNXR163863_c
   diglucosyl-enterobactin + H2O <-> Diglucosyl-(2,3-dihydroxybenzoylserine)3  (cytosol)

59341. MNXR171502_c
   H(+) + N-(2,3-dihydroxybenzoyl)-L-seryl-[N-(C-5-[deoxy-beta-D-glucosyl]-2,3-dihydroxybenzoyl)-L-serine]2 <-> diglucosyl-enterobactin + H2O  (cytosol)

59342. MNXR171503_c
   H(+) + [N-(C-5-[deoxy-beta-D-glucosyl]-2,3-dihydroxybenzoyl)-L-serine]3 <-> triglucosyl-enterobactin + H2O  (cytosol)

59343. MNXR194932_c
   D-Xylose 1-phosphate + ADP <-> ATP + aldehydo-D-xylose  (cytosol)

59344. MNXR187890_c
   Aliphatic-Nitriles + H2O <-> Amide  (cytosol)

59345. MNXR177125_c
   acetylajmaline <-> 17-O-acetylnorajmaline  (cytosol)

59346. MNXR177126_c
   17-O-acetylnorajmaline <-> norajmaline  (cytosol)

59347. MNXR177127_c
   Ajmaline <-> norajmaline  (cytosol)

59348. MNXR177362_c
   2-methylfumaryl-CoA <-> (2S)-methylsuccinyl-CoA  (cytosol)

59349. MNXR185095_c
   2-methylfumaryl-CoA + H2O2 <-> (2S)-methylsuccinyl-CoA + O2  (cytosol)

59350. MNXR190382_c
   (2S)-ethylmalonyl-CoA <-> (2S)-methylsuccinyl-CoA  (cytosol)

59351. MNXR152641_c
   O-(S-3R-hydroxyoctanoylpantetheine-4'-phosphoryl)-L-serine residue <-> O-(S-(2E)-octenoylpantetheine-4'-phosphoryl)-L-serine residue + H2O  (cytosol)

59352. MNXR163762_c
   UDP + G13097 <-> G13096 + UDP-D-xylose  (cytosol)

59353. MNXR112722_c
   UDP + G03532 <-> UDP-D-xylose + G13051  (cytosol)

59354. MNXR163734_c
   UDP + G13095 <-> G13094 + UDP-D-xylose  (cytosol)

59355. MNXR192748_c
   UDP + G10913 <-> G03532 + UDP-D-xylose  (cytosol)

59356. MNXR164913_c
   a 1-palmitoyl-2-acyl-sn-glycerol 3-phosphate + H2O <-> a 1-palmitoyl-2-acyl-sn-glycerol + phosphate  (cytosol)

59357. MNXR184937_c
   ATP + O-alkylglycerone <-> ADP + a 1-alkyl-glycerone 3-phosphate  (cytosol)

59358. MNXR194814_c
   cyanide + 4-Bromobenzaldehyde <-> (2S)-Hydroxy-(4-bromophenyl)acetonitrile  (cytosol)

59359. MNXR194816_c
   cyanide + 2,4-Dimethylbenzaldehyde <-> (2S)-Hydroxy-(2,4-dimethylphenyl)acetonitrile  (cytosol)

59360. MNXR194817_c
   cyanide + 3,4-Dichlorobenzaldehyde <-> (2S)-Hydroxy-(3,4-dichlorophenyl)acetonitrile  (cytosol)

59361. MNXR194818_c
   cyanide + 3,5-Dichlorobenzaldehyde <-> (2S)-Hydroxy-(3,5-dichlorophenyl)acetonitrile  (cytosol)

59362. MNXR194819_c
   cyanide + 2,6-Dichlorobenzaldehyde <-> (2S)-Hydroxy-(2,6-dichlorophenyl)acetonitrile  (cytosol)

59363. MNXR194820_c
   cyanide + 3,5-Dimethoxybenzaldehyde <-> (2S)-Hydroxy-(3,5-dimethoxyphenyl)acetonitrile  (cytosol)

59364. MNXR194821_c
   cyanide + piperonal <-> 2-(Benzo[d][1,3]dioxol-6-yl)-2(S)-hydroxyacetonitrile  (cytosol)

59365. MNXR194822_c
   cyanide + terephthalaldehyde <-> (2S)-Hydroxy-(4-formylphenyl)acetonitrile  (cytosol)

59366. MNXR194823_c
   cyanide + Isophthaldehyde <-> (2S)-Hydroxy-(3-formylphenyl)acetonitrile  (cytosol)

59367. MNXR194824_c
   cyanide + 4-Biphenylcarboxaldehyde <-> (2S)-Hydroxy-(4-biphenyl)acetonitrile  (cytosol)

59368. MNXR194828_c
   H(+) + cyanide + 5-methyl-2-hexanone <-> (2S)-2-Hydroxy-2,5-dimethylhexanenitrile  (cytosol)

59369. MNXR177607_c
   beta-amyrin <-> avenacin A-1  (cytosol)

59370. MNXR192909_c
   5 H(+) + feruloyl diketide + CoA <-> Feruloyl-diketide-CoA + H2O  (cytosol)

59371. MNXR190513_c
   diphosphate + adenosylcob(III)inamide-GDP <-> H(+) + GTP + adenosylcob(III)inamide phosphate  (cytosol)

59372. MNXR190597_c
   adenosylcob(III)inamide + ATP <-> H(+) + adenosylcob(III)inamide phosphate + ADP  (cytosol)

59373. MNXR194727_c
   adenosylcob(III)inamide phosphate + MjCobY-GTP complex <-> MjCobY-GTP-AdoCbi-P complex  (cytosol)

59374. MNXR192814_c
   4-O-Methyl-D-glucuronic acid + Alcohol <-> 4-O-Methyl-D-glucopyranuronate ester + H2O  (cytosol)

59375. MNXR195219_c
   17beta-Estradiol-alpha-1-fetoprotein complex <-> Alpha-1-fetoprotein + 17beta-estradiol  (cytosol)

59376. MNXR195224_c
   Alpha-1-fetoprotein + aflatoxin B1 <-> Aflatoxin B1-alpha-1-fetoprotein complex  (cytosol)

59377. MNXR101779_c
   Mycolate compounds (all) <-> mycolate  (cytosol)

59378. MNXR101782_c
   Mycolate compounds (all) <-> Methoxy mycolate (1 cyclopropanated ring)  (cytosol)

59379. MNXR101780_c
   Mycolate compounds (all) <-> Methoxy mycolate (2 cyclopropanated rings)  (cytosol)

59380. MNXR142665_c
   UDP + Hyp(4-b1)Ara[(2-b1)Ara](3-a1)Gal(2-b1)Ara <-> Hyp(4-b1)Ara[(2-b1)Ara](3-a1)Gal + UDP-L-arabinose  (cytosol)

59381. MNXR142666_c
   UDP + Hyp(4-b1)Ara(2-b1)Ara(2-b1)Ara <-> Hyp(4-b1)Ara(2-b1)Ara + UDP-L-arabinose  (cytosol)

59382. MNXR142670_c
   UDP + Hyp(4-b1)Ara(2-b1)Ara(2-a1)Gal(5-b1)Ara <-> Hyp(4-b1)Ara(2-b1)Ara(2-a1)Gal + UDP-L-arabinose  (cytosol)

59383. MNXR151317_c
   UDP + Beta-L-Arabinose 1-phosphate <-> UDP-L-arabinose + phosphate  (cytosol)

59384. MNXR170821_c
   testosterone <-> 17beta-hydroxy-androst-5-en-3-one  (cytosol)

59385. MNXR150924_c
   keto-D-fructose <-> D-allulose  (cytosol)

59386. MNXR174339_c
   keto-D-fructose <-> H2O  (cytosol)

59387. MNXR128884_c
   GDP + a gentamicin 2''-phosphate <-> GTP + a gentamicin  (cytosol)

59388. MNXR171310_c
   holo-[peptidyl-carrier protein] + ATP + 4-amino-L-phenylalanine <-> 4-amino-L-phenylalanyl-[peptidyl-carrier protein] + diphosphate + AMP  (cytosol)

59389. MNXR182958_c
   Dermatan <-> Chondroitin  (cytosol)

59390. MNXR135296_c
   Dermatan <-> Chondroitin  (cytosol)

59391. MNXR115549_c
   phthalate + a substituted amine <-> a phtalamide + H2O  (cytosol)

59392. MNXR109368_c
   phthalate + Amine <-> a phtalamide + H2O  (cytosol)

59393. MNXR165940_c
   phthalate + a primary amine <-> a phtalamide + H2O  (cytosol)

59394. MNXR174503_c
   phthalate + a substituted amine <-> A-PHTHALYLAMIDE + H2O  (cytosol)

59395. MNXR180879_c
   (13S)-hydroperoxy-(9Z,11E)-octadecadienoate <-> (13S)-hydroxy-(9Z,11E)-octadecadienoate + H2O  (cytosol)

59396. MNXR192220_c
   6 H(+) + 3 FADH2 + all-trans-4,4'-diaponeurosporene <-> 3 FAD + 15-cis-4,4'-diapophytoene  (cytosol)

59397. MNXR192221_c
   3 FADH2 + all-trans-4,4'-diaponeurosporene <-> 3 H(+) + 3 FAD + 15-cis-4,4'-diapophytoene  (cytosol)

59398. MNXR192260_c
   8 H(+) + 4 FADH2 + all-trans-4,4'-diapolycopene <-> 4 FAD + 15-cis-4,4'-diapophytoene  (cytosol)

59399. MNXR192261_c
   4 FADH2 + all-trans-4,4'-diapolycopene <-> 4 H(+) + 4 FAD + 15-cis-4,4'-diapophytoene  (cytosol)

59400. MNXR192262_c
   2 H(+) + FADH2 + all-trans-4,4'-diapophytofluene <-> FAD + 15-cis-4,4'-diapophytoene  (cytosol)

59401. MNXR192263_c
   FADH2 + all-trans-4,4'-diapophytofluene <-> H(+) + FAD + 15-cis-4,4'-diapophytoene  (cytosol)

59402. MNXR175945_c
   PqqA-Proteins-with-linked-Glu-Tyr <-> PqqA-Proteins  (cytosol)

59403. MNXR175946_c
   a cleaved PqqA peptide C-terminus + a cleaved PqqA peptide N-terminus + TRIPEPTIDES + 2-amino-4-[5-(2-amino-2-carboxylatoethyl)-2-hydroxyphenyl]pentanedioate <-> PqqA-Proteins-with-linked-Glu-Tyr + 4 H2O  (cytosol)

59404. MNXR195038_c
   1-hydroxyneurosporene + H2O <-> 1,1'-dihydroxy-1,1',2,2'-tetrahydrolycopene  (cytosol)

59405. MNXR186747_c
   dihydrotoxoflavin <-> L-1,4-dithiothreitol + toxoflavin  (cytosol)

59406. MNXR143676_c
   2 a ubiquinone + 2 H2O <-> O2 + 2 Ubiquinol  (cytosol)

59407. MNXR146878_c
   Protein <-> L-Isoleucyl-tRNA(Ile)  (cytosol)

59408. MNXR146880_c
   Protein <-> Selenomethionyl-tRNA(Met)  (cytosol)

59409. MNXR179653_c
   L-Glutamate_biomass + a tRNAglu <-> L-Glutamyl-tRNA-Glu  (cytosol)

59410. MNXR103018_c
   Pinolenic acid (18:3(5Z,9Z,12Z)) + 1-Acyl-sn-glycero-3-phosphoethanolamine (18:1(11Z)) <-> Phosphatidylethanolamine (18:1(11Z)/18:3(5Z,9Z,12Z)) + H2O  (cytosol)

59411. MNXR94703_c
   Pinolenyl-coa + 1-Acyl-sn-glycero-3-phosphoethanolamine (18:1(11Z)) <-> Phosphatidylethanolamine (18:1(11Z)/18:3(5Z,9Z,12Z)) + CoA  (cytosol)

59412. MNXR94704_c
   Coniferonyl-coa + 1-Acyl-sn-glycero-3-phosphoethanolamine (18:1(11Z)) <-> Phosphatidylethanolamine (18:1(11Z)/18:4(5Z,9Z,12Z,15Z)) + CoA  (cytosol)

59413. MNXR169571_c
   (5,12,18R)-trihydroxy-(6Z,8E,10E,14Z,16E)-eicosapentaenoate <-> (18R)-hydroxy-(5Z,8Z,11Z,14Z,16E)-eicosapentaenoate + O2  (cytosol)

59414. MNXR172625_c
   2-Methoxy-1,4-benzoquinone + 2 H2O <-> H2O2 + 2-methoxyhydroquinone  (cytosol)

59415. MNXR121120_c
   2 H(+) + aldehydo-D-mannose + phosphate <-> aldehydo-D-mannose 6-phosphate + H2O  (cytosol)

59416. MNXR132064_c
   aldehydo-D-mannose <-> beta-D-Manp-(1->4)-beta-D-Manp-(1->4)-beta-D-Manp-(1->4)-beta-D-Manp-(1->4)-beta-D-Manp-(1->4)-D-Manp + H2O  (cytosol)

59417. MNXR174315_c
   aldehydo-D-mannose + alpha-D-Man-(1->2)-alpha-D-Man-(1->2)-alpha-D-Man-(1->3)-[alpha-D-Man-(1->6)-[alpha-D-Man-(1->2)-alpha-D-Man-(1->3)]-alpha-D-Man-(1->6)]-beta-D-Man-(1->4)-beta-D-GlcNAc-(1->4)-D-GlcNAc <-> Man(a1-2)Man(a1-2)Man(a1-3)[Man(a1-2)Man(a1-3)[Man(a1-2)Man(a1-6)]Man(a1-6)]Man(b1-4)GlcNAc(b1-4)GlcNAc + H2O  (cytosol)

59418. MNXR174328_c
   aldehydo-D-mannose <-> H2O  (cytosol)

59419. MNXR174381_c
   a beta-(1,4)-mannan oligosaccharide + H2O <-> aldehydo-D-mannose + 16-Alpha-D-Mannan-Backbones  (cytosol)

59420. MNXR195151_c
   Oxidized pyrogallol + 2 H2O <-> 1,2,3-trihydroxybenzene + O2  (cytosol)

59421. MNXR114535_c
   diphosphate + NDP-1-epi-valienol <-> 1-epi-Valienol 1-phosphate + Nucleoside triphosphate  (cytosol)

59422. MNXR114547_c
   1-epi-Valienol 7-phosphate <-> 1-epi-Valienol 1-phosphate  (cytosol)

59423. MNXR114544_c
   diphosphate + NDP-1-epi-valienol 7-phosphate <-> 1,7-Diphospho-1-epi-valienol + Nucleoside triphosphate  (cytosol)

59424. MNXR114543_c
   1-epi-Valienol 7-phosphate <-> 1,7-Diphospho-1-epi-valienol  (cytosol)

59425. MNXR139104_c
   diphosphate + 2''-nucleotidylgentamycin <-> Nucleoside triphosphate + gentamycin  (cytosol)

59426. MNXR146892_c
   ATP + NDP <-> ADP + Nucleoside triphosphate  (cytosol)

59427. MNXR146895_c
   ADP + NDP <-> AMP + Nucleoside triphosphate  (cytosol)

59428. MNXR147360_c
   diphosphate + Nucleotide <-> Nucleoside triphosphate + H2O  (cytosol)

59429. MNXR147609_c
   Nucleoside triphosphate + H2O <-> NDP + phosphate  (cytosol)

59430. MNXR114537_c
   validoxylamine A 7'-phosphate + NDP <-> validamine 7-phosphate + NDP-1-epi-valienol  (cytosol)

59431. MNXR114536_c
   validamine 7-phosphate <-> validone 7-phosphate  (cytosol)

59432. MNXR114703_c
   validone + ATP <-> H(+) + ADP + validone 7-phosphate  (cytosol)

59433. MNXR139859_c
   validone 7-phosphate <-> valienone 7-phosphate  (cytosol)

59434. MNXR139857_c
   H(+) + ADP + valienone 7-phosphate <-> ATP + valienone  (cytosol)

59435. MNXR114531_c
   5-epi-valiolone <-> valienone + H2O  (cytosol)

59436. MNXR177420_c
   validone <-> valienone  (cytosol)

59437. MNXR139858_c
   1-epi-Valienol 7-phosphate <-> valienone 7-phosphate  (cytosol)

59438. MNXR139881_c
   Valienol 7-phosphate <-> valienone 7-phosphate  (cytosol)

59439. MNXR177421_c
   validoxylamine A <-> validone 7-phosphate + valienone 7-phosphate  (cytosol)

59440. MNXR114791_c
   GDP-valienol + validamine 7-phosphate <-> H(+) + GDP + validoxylamine A 7'-phosphate  (cytosol)

59441. MNXR114538_c
   validoxylamine A + phosphate <-> validoxylamine A 7'-phosphate + H2O  (cytosol)

59442. MNXR114548_c
   NDP-1-epi-valienol + 2-Amino-1,5-anhydro-2-deoxyglucitol <-> Salbostatin 6'-phosphate + NDP  (cytosol)

59443. MNXR114549_c
   Salbostatin 6'-phosphate + H2O <-> 2 H(+) + Salbostatin + phosphate  (cytosol)

59444. MNXR146890_c
   Nucleotide + phosphate <-> NDP + H2O  (cytosol)

59445. MNXR146898_c
   ATP + Nucleoside phosphate <-> ADP + NDP  (cytosol)

59446. MNXR148040_c
   alpha-D-Aldose 1-phosphate + NDP <-> NDP-aldose + phosphate  (cytosol)

59447. MNXR148045_c
   diphosphate + NDP-hexose <-> Nucleoside triphosphate + alpha-D-Aldose 1-phosphate  (cytosol)

59448. MNXR148037_c
   ADP + alpha-D-Aldose 1-phosphate <-> ADP-aldose + phosphate  (cytosol)

59449. MNXR148238_c
   ADP-sugar + H2O <-> AMP + alpha-D-Aldose 1-phosphate  (cytosol)

59450. MNXR183154_c
   1,2-diacyl-sn-glycerol 3-phosphate + 6-(alpha-D-glucosaminyl)-1D-myo-inositol <-> (GlcN)1(Ino-P)1 + H2O  (cytosol)

59451. MNXR191255_c
   1,2-diacyl-sn-glycerol 3-phosphate + Glycoprotein inositol <-> Glycoprotein phosphatidylinositol + H2O  (cytosol)

59452. MNXR191254_c
   Phosphatidate + Glycoprotein inositol <-> Glycoprotein phosphatidylinositol + H2O  (cytosol)

59453. MNXR191367_c
   1,2-diacyl-sn-glycerol 3-phosphate + phosphate <-> 1,2-diacylglycerol 3-diphosphate + H2O  (cytosol)

59454. MNXR191366_c
   Phosphatidate + phosphate <-> 1,2-diacylglycerol 3-diphosphate + H2O  (cytosol)

59455. MNXR110401_c
   Phosphatidate + 6-(alpha-D-glucosaminyl)-1D-myo-inositol <-> G00144 + H2O  (cytosol)

59456. MNXR149904_c
   a 6-(alpha-D-glucosaminyl)-1-phosphatidyl-1D-myo-inositol + H2O <-> Phosphatidate + 6-(alpha-D-glucosaminyl)-1D-myo-inositol  (cytosol)

59457. MNXR148080_c
   3',5'-Cyclic nucleotide + H2O <-> Nucleoside 5'-phosphate  (cytosol)

59458. MNXR172753_c
   Prostaglandin H1 <-> malonaldehyde + 12-Hydroxy-8,10-heptadecadienoic acid  (cytosol)

59459. MNXR147493_c
   Phosphatidylglycerol + phosphate <-> 1,2-diacyl-sn-glycero-3-phospho-(1'-sn-glycero-3'-phosphate) + H2O  (cytosol)

59460. MNXR166915_c
   1,2-diacyl-sn-glycero-3-phospho-(1'-sn-glycerol) + phosphate <-> 1,2-diacyl-sn-glycero-3-phospho-(1'-sn-glycero-3'-phosphate) + H2O  (cytosol)

59461. MNXR166945_c
   1,2-diacyl-sn-glycero-3-phospho-(1'-sn-glycerol) + ATP <-> ADP + 1,2-diacyl-sn-glycero-3-phospho-(1'-sn-glycero-3'-phosphate)  (cytosol)

59462. MNXR178525_c
   CPLX0-7970 + hypochlorous acid <-> CPLX0-8075  (cytosol)

59463. MNXR113198_c
   CO2 + 1H-pyrrole <-> H(+) + pyrrole-2-carboxylate  (cytosol)

59464. MNXR108892_c
   pyrrole-2-carboxylate + H2O <-> 4-hydroxy-1-pyrroline-2-carboxylate  (cytosol)

59465. MNXR108891_c
   H(+) + 4-hydroxy-1-pyrroline-2-carboxylate + H2O <-> 2-Oxo-4-hydroxy-5-aminovalerate  (cytosol)

59466. MNXR169006_c
   (2E)-butenoyl-CoA + H2O <-> (2R)-hydroxybutanoyl-CoA  (cytosol)

59467. MNXR184544_c
   pelargonidin + H2O <-> (4S)-2,3-dehydroleucopelargonidin  (cytosol)

59468. MNXR173669_c
   5a,11a-dehydrooxytetracycline <-> 5a,11a-dehydrotetracycline  (cytosol)

59469. MNXR194059_c
   gibberellin A9 + CO2 + H2O <-> H(+) + gibberellin A24 + O2  (cytosol)

59470. MNXR149530_c
   gibberellin A9 <-> 2,3-Dehydro-gibberellin A9  (cytosol)

59471. MNXR149693_c
   vitexin 2''-O-alpha-L-rhamnoside <-> vitexin  (cytosol)

59472. MNXR149694_c
   vitexin 2''-O-beta-L-rhamnoside <-> vitexin  (cytosol)

59473. MNXR118510_c
   6C-glucosyl-2-hydroxynaringenin <-> H(+) + isovitexin + H2O  (cytosol)

59474. MNXR111705_c
   isovitexin 2''-O-arabinoside <-> isovitexin  (cytosol)

59475. MNXR176138_c
   6C-glucosyl-2-hydroxynaringenin <-> isoorientin + H2O  (cytosol)

59476. MNXR183991_c
   6C-glucosyl-2-hydroxynaringenin <-> H(+) + 6-C-glucosyl-2-hydroxynaringenin  (cytosol)

59477. MNXR170124_c
   H(+) + UDP + N-acetyl-alpha-D-muramate 1-phosphate <-> UDP-N-acetyl-alpha-D-muramate + phosphate  (cytosol)

59478. MNXR164544_c
   H(+) + Fe(III)-{di[N-(2,3-dihydroxybenzoyl)-L-seryl]-N-(C-5-[deoxy-beta-D-glucosyl]-2,3-dihydroxybenzoyl)-L-serine} + H2O <-> N-(2,3-dihydroxybenzoyl)-L-serine + Fe(III)-{N-(2,3-dihydroxybenzoyl)-L-seryl-N-(C-5-[deoxy-beta-D-glucosyl]-2,3-dihydroxybenzoyl)-L-serine}  (cytosol)

59479. MNXR164554_c
   H(+) + iron(III)-[(2,3-dihydroxybenzoylserine)2] complex + H2O <-> Fe(III)-[N-(2,3-dihydroxybenzoyl)-L-serine] + N-(2,3-dihydroxybenzoyl)-L-serine  (cytosol)

59480. MNXR166622_c
   H(+) + Fe(III)-enterobactin + 3 H2O <-> Fe(III)-[N-(2,3-dihydroxybenzoyl)-L-serine] + 2 N-(2,3-dihydroxybenzoyl)-L-serine  (cytosol)

59481. MNXR171281_c
   H(+) + Fe(III)-[N-(2,3-dihydroxybenzoyl)-L-serine]2 + H2O <-> Fe(III)-[N-(2,3-dihydroxybenzoyl)-L-serine] + N-(2,3-dihydroxybenzoyl)-L-serine  (cytosol)

59482. MNXR171280_c
   H(+) + Fe(III)-[N-(2,3-dihydroxybenzoyl)-L-serine]3 + H2O <-> N-(2,3-dihydroxybenzoyl)-L-serine + Fe(III)-[N-(2,3-dihydroxybenzoyl)-L-serine]2  (cytosol)

59483. MNXR171500_c
   H(+) + Fe(III)-{N-(2,3-dihydroxybenzoyl)-L-seryl-[N-(C-5-[deoxy-beta-D-glucosyl]-2,3-dihydroxybenzoyl)-L-serine]2} + H2O <-> N-(2,3-dihydroxybenzoyl)-L-serine + Fe(III)-[N-(C-5-[deoxy-beta-D-glucosyl]-2,3-dihydroxybenzoyl)-L-serine]2  (cytosol)

59484. MNXR192827_c
   H(+) + Fe(III)-{N-(2,3-dihydroxybenzoyl)-L-seryl-[N-(C-5-[deoxy-beta-D-glucosyl]-2,3-dihydroxybenzoyl)-L-serine]2} + H2O <-> N-(2,3-dihydroxybenzoyl)-L-serine + iron(III)-[diglucosyl-(2,3-dihydroxybenzoylserine)2] complex  (cytosol)

59485. MNXR164546_c
   H(+) + iron(III)-[diglucosyl-(2,3-dihydroxybenzoylserine)2] complex + H2O <-> Fe(III)-[N-(C-5-[deoxy-beta-D-glucosyl]-2,3-dihydroxybenzoyl)-L-serine] + N-(C-5-[deoxy-beta-D-glucosyl]-2,3-dihydroxybenzoyl)-L-serine  (cytosol)

59486. MNXR194055_c
   H(+) + Fe(III)-[N-(C-5-[deoxy-beta-D-glucosyl]-2,3-dihydroxybenzoyl)-L-serine]2 + H2O <-> Fe(III)-[N-(C-5-[deoxy-beta-D-glucosyl]-2,3-dihydroxybenzoyl)-L-serine] + N-(C-5-[deoxy-beta-D-glucosyl]-2,3-dihydroxybenzoyl)-L-serine  (cytosol)

59487. MNXR164545_c
   H(+) + Fe(III)-{N-(2,3-dihydroxybenzoyl)-L-seryl-[N-(C-5-[deoxy-beta-D-glucosyl]-2,3-dihydroxybenzoyl)-L-serine]2} + H2O <-> Fe(III)-{N-(2,3-dihydroxybenzoyl)-L-seryl-N-(C-5-[deoxy-beta-D-glucosyl]-2,3-dihydroxybenzoyl)-L-serine} + N-(C-5-[deoxy-beta-D-glucosyl]-2,3-dihydroxybenzoyl)-L-serine  (cytosol)

59488. MNXR112634_c
   4-amino-4-dedimethylamino-anhydrotetracycline <-> 4-dedimethylamino-4-oxo-anhydrotetracycline  (cytosol)

59489. MNXR182488_c
   23-hydroxytricosanoate <-> tricosanoate  (cytosol)

59490. MNXR97093_c
   ATP + 1,2-Diacyl-sn-glycerol (ditetradec-7-enoyl, n-C14:1) <-> ADP + 1,2-ditetradec-7-enoyl-sn-glycerol 3-phosphate  (cytosol)

59491. MNXR135950_c
   2-Acyl-sn-glycero-3-phosphoethanolamine tetradec-7-enoyl + tetradecenoic acid <-> phosphatidylethanolamine ditetradec-7-enoyl + H2O  (cytosol)

59492. MNXR135967_c
   phosphatidylethanolamine ditetradec-7-enoyl + H2O <-> 1-Acyl-sn-glycero-3-phosphoethanolamine tetradec-7-enoyl + tetradecenoic acid  (cytosol)

59493. MNXR135982_c
   CO2 + phosphatidylethanolamine ditetradec-7-enoyl <-> phosphatidylserine ditetradec-7-enoyl  (cytosol)

59494. MNXR151632_c
   2-Hydroxy-cis-hex-2,4-dienoate + CO2 <-> 2 H(+) + (E)-5-methyl-2-oxo-3-hex-3-enedioate  (cytosol)

59495. MNXR152700_c
   2 H(+) + (E)-5-methyl-2-oxo-3-hex-3-enedioate <-> 2-hydroxy-5-methyl-cis,cis-muconic acid  (cytosol)

59496. MNXR152698_c
   2-hydroxy-5-methyl-cis,cis-muconic acid <-> 2-oxo-5-methyl-cis-muconate  (cytosol)

59497. MNXR151630_c
   CO2 + 2-Hydroxy-cis-hex-2,4-dienoate <-> 2-oxo-5-methyl-cis-muconate  (cytosol)

59498. MNXR152699_c
   2-hydroxy-5-methyl-cis,cis-muconic acid <-> 2-Oxo-5-methyl-cis-muconate  (cytosol)

59499. MNXR151631_c
   2-Hydroxy-cis-hex-2,4-dienoate + CO2 <-> 2-Oxo-5-methyl-cis-muconate  (cytosol)

59500. MNXR178332_c
   scopoletin <-> 2'-Hydroxyferulic acid  (cytosol)

59501. MNXR180222_c
   scopoletin + H2O <-> 2'-Hydroxyferulic acid  (cytosol)

59502. MNXR178335_c
   scopoletin <-> Ayapin  (cytosol)

59503. MNXR178336_c
   Ayapin <-> Isoscopoletin  (cytosol)

59504. MNXR178327_c
   herniarin <-> Isoscopoletin  (cytosol)

59505. MNXR183731_c
   alpha-Kdo-(2->4)-alpha-Kdo-(2->6)-lipid IVA + ADP-L-glycero-beta-D-manno-heptose <-> ADP  (cytosol)

59506. MNXR145459_c
   UDP + lipidA-HP <-> LipidX HP + U2ga HP  (cytosol)

59507. MNXR145458_c
   UDP + lipid A disaccharide (E. coli) <-> LipidX HP + U2ga HP  (cytosol)

59508. MNXR145670_c
   H(+) + CMP + inner core oligosaccharide-lipid A with Kdo(III) (E. coli) <-> CMP-3-deoxy-D-manno-octulosonate + phospho-heptosyl-phospho-heptosyl-heptosyl-Kdo2-lipidA  (cytosol)

59509. MNXR145672_c
   CMP + KDO-lipid IV(A) HP <-> lipid A disaccharide (E. coli) + CMP-3-deoxy-D-manno-octulosonate  (cytosol)

59510. MNXR137675_c
   CMP + Kdo8N-lipid IV(A) <-> CMP-8-amino-3,8-dideoxy-D-manno-oct-2-ulosonic acid + lipid A disaccharide (E. coli)  (cytosol)

59511. MNXR159706_c
   CMP + Inner core oligosaccharide lipid A (E coli) <-> CMP-3-deoxy-D-manno-octulosonate + phospho-heptosyl-phospho-heptosyl-heptosyl-Kdo2-lipidA  (cytosol)

59512. MNXR159708_c
   KDO-lipid IV A (Synechococcus elongatus 7942) + CMP <-> Lipid A Disaccharide (cyanobacterial) + CMP-3-deoxy-D-manno-octulosonate  (cytosol)

59513. MNXR158140_c
   Heptosyl heptosyl kdo2 lipidA from pseudomonas + ADP <-> Heptosyl kdo2 lipidA from pseudomonas + ADP-L-glycero-beta-D-manno-heptose  (cytosol)

59514. MNXR158142_c
   Heptosyl kdo2 lipidA + ADP <-> KDO 2 lipid A + ADP-L-glycero-beta-D-manno-heptose  (cytosol)

59515. MNXR158143_c
   Heptosyl heptosyl kdo2 lipidA + ADP <-> Heptosyl kdo2 lipidA + ADP-L-glycero-beta-D-manno-heptose  (cytosol)

59516. MNXR158145_c
   Heptosyl kdo2 lipidA with laurate + ADP <-> KDO 2 lipid A with laurate + ADP-L-glycero-beta-D-manno-heptose  (cytosol)

59517. MNXR158146_c
   Heptosyl heptosyl kdo2 lipidA with laurate + ADP <-> Heptosyl kdo2 lipidA with laurate + ADP-L-glycero-beta-D-manno-heptose  (cytosol)

59518. MNXR158147_c
   Phospho heptosyl heptosyl kdo2 lipidA with laurate + ADP-L-glycero-beta-D-manno-heptose <-> Heptosyl phospho heptosyl heptosyl kdo2 lipidA with laurate + ADP  (cytosol)

59519. MNXR100601_c
   Heptosyl phospho heptosyl heptosyl kdo2 lipidA with laurate + ATP <-> R1 inner core oligosaccharide lipid A E coli with laurate + ADP  (cytosol)

59520. MNXR166611_c
   ADP-L-glycero-beta-D-manno-heptose + alpha-D-Glc-(1->3)-L-alpha-D-Hep-(1->3)-4-O-PO3(2-)-L-alpha-D-Hep-(1->5)-[alpha-Kdo-(2->4)]-alpha-Kdo-(2->6)-lipid A <-> H(+) + alpha-D-Glc-(1->3)-[L-alpha-D-Hep-(1->7)]-L-alpha-D-Hep-(1->3)-4-O-PO3(2-)-L-alpha-D-Hep-(1->5)-[alpha-Kdo-(2->4)]-alpha-Kdo-(2->6)-lipid A + ADP  (cytosol)

59521. MNXR166612_c
   H(+) + alpha-D-Glc-(1->3)-[L-alpha-D-Hep-(1->7)]-4-O-PO3(2-)-L-alpha-D-Hep-(1->3)-4-O-PO3(2-)-L-alpha-D-Hep-(1->5)-[alpha-Kdo-(2->4)]-alpha-Kdo-(2->6)-lipid A + ADP <-> ATP + alpha-D-Glc-(1->3)-[L-alpha-D-Hep-(1->7)]-L-alpha-D-Hep-(1->3)-4-O-PO3(2-)-L-alpha-D-Hep-(1->5)-[alpha-Kdo-(2->4)]-alpha-Kdo-(2->6)-lipid A  (cytosol)

59522. MNXR166617_c
   ADP-L-glycero-beta-D-manno-heptose + alpha-D-Glc-(1->2)-alpha-D-Glc-(1->3)-[alpha-D-Gal-(1->6)]-alpha-D-Glc-(1->3)-[L-alpha-D-Hep-(1->7)]-4-O-PO3(2-)-L-alpha-D-Hep-(1->3)-4-O-PO3(2-)-L-alpha-D-Hep-(1->5)-[alpha-Kdo-(2->4)]-alpha-Kdo-(2->6)-lipid A <-> H(+) + ADP + lipid A-core  (cytosol)

59523. MNXR177678_c
   ADP-L-glycero-beta-D-manno-heptose + galactosyl-(glucosyl)3-(heptosyl)3-Kdo2-lipid A-bisphosphate <-> ADP + lipid A-core oligosaccharide (E. coli K-12 core type with D-GlcNAc)  (cytosol)

59524. MNXR179110_c
   ADP-L-glycero-beta-D-manno-heptose <-> ADP-D-glycero-D-manno-heptose  (cytosol)

59525. MNXR192676_c
   ADP-D-glycero-beta-D-manno-heptose <-> ADP-L-glycero-beta-D-manno-heptose  (cytosol)

59526. MNXR188639_c
   alpha-D-glucosamine 6-phosphate <-> alpha-D-glucosamine 1-phosphate  (cytosol)

59527. MNXR117428_c
   H(+) + GTP + alpha-D-glucosamine 1-phosphate <-> diphosphate + GDP-D-glucosamine  (cytosol)

59528. MNXR147684_c
   L-arabinonate <-> 2-dehydro-3-deoxy-L-arabinonate + H2O  (cytosol)

59529. MNXR178234_c
   (7Z,10Z,13Z,16Z,19Z)-docosapentaenoate + CoA <-> docosapentaenoyl-CoA + H2O  (cytosol)

59530. MNXR178233_c
   docosapentaenoyl-CoA <-> (2E,7Z,10Z,13Z,16Z,19Z)-docosahexaenoyl-CoA  (cytosol)

59531. MNXR99189_c
   diphosphate + (7Z,10Z,13Z,16Z,19Z)-docosapentaenoyl-CoA + AMP <-> ATP + (7Z,10Z,13Z,16Z,19Z)-docosapentaenoate + CoA  (cytosol)

59532. MNXR180647_c
   Ferricytochrome b5 <-> Ferrocytochrome b5  (cytosol)

59533. MNXR172109_c
   Bacillithiol-S-bimane + H2O <-> [Cys]-S-bimane + Glucosamine malate  (cytosol)

59534. MNXR177521_c
   (9Z,12Z,15Z)-hexadecatrienoyl-CoA <-> (9Z,12Z)-hexadecadienoyl-CoA  (cytosol)

59535. MNXR187664_c
   H(+) + (15R)-hydroxy-(5Z,8Z,11Z,13E)-eicosatetraenoate + O2 <-> 6-epi-lipoxin A4  (cytosol)

59536. MNXR123667_c
   4-Oxo-4-(3-pyridyl)-butanamide <-> norcotinine  (cytosol)

59537. MNXR177896_c
   nornicotine + H2O <-> norcotinine  (cytosol)

59538. MNXR177912_c
   threohydrobupropion <-> bupropion  (cytosol)

59539. MNXR110437_c
   dehydrorabelomycin <-> kinobscurinone  (cytosol)

59540. MNXR110438_c
   Stealthin C <-> kinobscurinone  (cytosol)

59541. MNXR117273_c
   8-methyltetraphene-1,5,6,11,12-pentol + O2 <-> dehydrorabelomycin + H2O2  (cytosol)

59542. MNXR117274_c
   H(+) + 3-(2-formyl-6-hydroxy-4-methylphenyl)-8-hydroxy-1,4-dioxonaphthalene-2-carboxylate <-> dehydrorabelomycin + O2  (cytosol)

59543. MNXR187778_c
   diphosphate + 12-ethyl-8-isobutylbacteriochlorophyll c <-> 12-ethyl-8-isobutylbacteriochlorophyllide c + (2E,6E)-farnesyl diphosphate  (cytosol)

59544. MNXR116400_c
   (2E,6E)-farnesyl diphosphate <-> diphosphate + beta-patchoulene  (cytosol)

59545. MNXR116401_c
   (2E,6E)-farnesyl diphosphate <-> diphosphate + gamma-patchoulene  (cytosol)

59546. MNXR116402_c
   (2E,6E)-farnesyl diphosphate <-> diphosphate + alpha-patchoulene  (cytosol)

59547. MNXR117147_c
   (2E,6E)-farnesyl diphosphate + H2O <-> H(+) + (2E,6E)-farnesyl phosphate + phosphate  (cytosol)

59548. MNXR117602_c
   (2E,6E)-farnesyl diphosphate + H2O <-> diphosphate + (-)-alpha-Bisabolol  (cytosol)

59549. MNXR136748_c
   (2E,6E)-farnesyl diphosphate <-> (-)-alpha-Bisabolol  (cytosol)

59550. MNXR118054_c
   (2E,6E)-farnesyl diphosphate <-> diphosphate + (+)-isoitalicene  (cytosol)

59551. MNXR118069_c
   (2E,6E)-farnesyl diphosphate + H2O <-> diphosphate + intermedeol  (cytosol)

59552. MNXR118070_c
   (2E,6E)-farnesyl diphosphate <-> diphosphate + eudesma-4,11-diene  (cytosol)

59553. MNXR118144_c
   (2E,6E)-farnesyl diphosphate <-> diphosphate + seychellene  (cytosol)

59554. MNXR119349_c
   (2E,6E)-farnesyl diphosphate + 4,6,8-trihydroxydibenzodiazepinone <-> diphosphate + diazepinomicin  (cytosol)

59555. MNXR120911_c
   (2E,6E)-farnesyl diphosphate + (31R)-8-ethyl-12-methylbacteriochlorophyllide d <-> diphosphate + (31R)-8-ethyl-12-methylbacteriochlorophyll d  (cytosol)

59556. MNXR120912_c
   (2E,6E)-farnesyl diphosphate + (31R)-8,12-diethylbacteriochlorophyllide d <-> diphosphate + (31R)-8,12-diethylbacteriochlorophyll d  (cytosol)

59557. MNXR120913_c
   (2E,6E)-farnesyl diphosphate + 12-Ethyl-8-propylbacteriochlorophyllide d <-> diphosphate + 12-ethyl-8-propylbacteriochlorophyll d  (cytosol)

59558. MNXR120915_c
   (2E,6E)-farnesyl diphosphate + 12-Ethyl-8-isobutylbacteriochlorophyllide d <-> diphosphate + 12-ethyl-8-isobutylbacteriochlorophyll d  (cytosol)

59559. MNXR120917_c
   (2E,6E)-farnesyl diphosphate + (31R)-8-ethyl-12-methylbacteriochlorophyllide c <-> diphosphate + (31R)-8-ethyl-12-methylbacteriochlorophyll c  (cytosol)

59560. MNXR120921_c
   (2E,6E)-farnesyl diphosphate + (31R)-8,12-diethylbacteriochlorophyllide c <-> diphosphate + (31R)-8,12-diethylbacteriochlorophyll c  (cytosol)

59561. MNXR120922_c
   (2E,6E)-farnesyl diphosphate + 12-ethyl-8-propylbacteriochlorophyllide c <-> diphosphate + 12-ethyl-8-propylbacteriochlorophyll c  (cytosol)

59562. MNXR120923_c
   (2E,6E)-farnesyl diphosphate + 12-ethyl-8-isobutylbacteriochlorophyllide c <-> diphosphate + 12-ethyl-8-isobutylbacteriochlorophyll c  (cytosol)

59563. MNXR120925_c
   (2E,6E)-farnesyl diphosphate + a bacteriochlorophyllide c <-> diphosphate + a bacteriochlorophyll c  (cytosol)

59564. MNXR120936_c
   (2E,6E)-farnesyl diphosphate + a bacteriochlorophyllide e <-> diphosphate + a bacteriochlorophyll e  (cytosol)

59565. MNXR186881_c
   Chlorophyllide-e + (2E,6E)-farnesyl diphosphate <-> diphosphate + a bacteriochlorophyll e  (cytosol)

59566. MNXR120937_c
   (2E,6E)-farnesyl diphosphate + (31R)-8-ethyl-71-12-methylbacteriochlorophyllide c <-> diphosphate + (31R)-8-ethyl-12-methylbacteriochlorophyll e  (cytosol)

59567. MNXR120938_c
   (2E,6E)-farnesyl diphosphate + (31R)-8,12-diethyl-71-hydroxybacteriochlorophyllide c <-> diphosphate + (31R)-8,12-diethylbacteriochlorophyll e  (cytosol)

59568. MNXR120939_c
   (2E,6E)-farnesyl diphosphate + 12-ethyl-71-hydroxy-8-propylbacteriochlorophyllide c <-> diphosphate + 12-ethyl-8-propylbacteriochlorophyll e  (cytosol)

59569. MNXR120940_c
   (2E,6E)-farnesyl diphosphate + 12-ethyl-71-hydroxy-8-isobutylbacteriochlorophyllide c <-> diphosphate + 12-ethyl-8-isobutylbacteriochlorophyll e  (cytosol)

59570. MNXR121006_c
   (2E,6E)-farnesyl diphosphate + a protein that ends with a CaaX sequence <-> diphosphate + a farnesylated protein that ends with a CaaX sequence  (cytosol)

59571. MNXR122319_c
   (2E,6E)-farnesyl diphosphate <-> diphosphate + isobazzanene  (cytosol)

59572. MNXR122320_c
   (2E,6E)-farnesyl diphosphate <-> diphosphate + (+)-beta-barbatene  (cytosol)

59573. MNXR122321_c
   (2E,6E)-farnesyl diphosphate <-> diphosphate + beta-acoradiene  (cytosol)

59574. MNXR122323_c
   (2E,6E)-farnesyl diphosphate <-> diphosphate + alpha-Chamigrene  (cytosol)